Biosynthesis of secondary metabolites - Pectobacterium cacticida (part 2 of 3)
KEGG pathway pcac01110
Organism: Pectobacterium cacticida (Prokaryotes > Bacteria > Enterobacteria > Pectobacterium)
The steps and any description are KEGG's general ones. This genome's genes are matched to them by orthology.

Phenylalanine biosynthesis, chorismate => phenylpyruvate => phenylalanine (module M00024, complete in this genome):
(3) Phenylpyruvate <=> L-Phenylalanine. L-Phenylalanine + 2-Oxoglutarate <=> Phenylpyruvate + L-Glutamate (R00694, EC 2.6.1.1, 2.6.1.57, 2.6.1.9). Catalysed by aspartate aminotransferase: OI450_14075, OI450_17865; aspartate aminotransferase: OI450_07795; histidinol-phosphate aminotransferase: hisC, OI450_09460; aromatic-amino-acid transaminase: OI450_14515, OI450_16400.

Carbapenem-3-carboxylate biosynthesis, pyrroline-5-carboxylate + malonyl-CoA => carbapenem-3-carboxylate (module M00675, complete in this genome):
(1) (S)-1-Pyrroline-5-carboxylate + Malonyl-CoA <=> (2S,5S)-trans-Carboxymethylproline. Malonyl-CoA + (S)-1-Pyrroline-5-carboxylate + H2O <=> CoA + (2S,5S)-trans-Carboxymethylproline + CO2 (R10485, EC 2.3.1.226). Catalysed by carboxymethylproline synthase: OI450_17090.
(2) (2S,5S)-trans-Carboxymethylproline <=> (3S,5S)-Carbapenam-3-carboxylic acid. ATP + (2S,5S)-trans-Carboxymethylproline <=> AMP + Diphosphate + (3S,5S)-Carbapenam-3-carboxylic acid (R10556, EC 6.3.3.6). Catalysed by carbapenam-3-carboxylate synthase: OI450_17095.
(3) (3S,5S)-Carbapenam-3-carboxylic acid => (5R)-Carbapen-2-em-3-carboxylate. (3S,5S)-Carbapenam-3-carboxylic acid + 2-Oxoglutarate + Oxygen <=> (5R)-Carbapen-2-em-3-carboxylate + Succinate + CO2 + H2O (R10415, EC 1.14.20.3). Catalysed by (5R)-carbapenem-3-carboxylate synthase: OI450_17085.

Cysteine biosynthesis, serine => cysteine (module M00021, complete in this genome):
(1) L-Serine <=> O-Acetyl-L-serine. L-Serine + Acetyl-CoA <=> O-Acetyl-L-serine + CoA (R00586, EC 2.3.1.30). Catalysed by serine O-acetyltransferase: cysE (OI450_02175).
(2) O-Acetyl-L-serine + Hydrogen sulfide <=> L-Cysteine. O-Acetyl-L-serine + Hydrogen sulfide <=> L-Cysteine + Acetate (R00897, EC 2.5.1.47). Catalysed by cysteine synthase: OI450_04620, cysK (OI450_15925).

C5 isoprenoid biosynthesis, non-mevalonate pathway (module M00096, partly present):
(1) D-Glyceraldehyde 3-phosphate + Pyruvate <=> 1-Deoxy-D-xylulose 5-phosphate. Pyruvate + D-Glyceraldehyde 3-phosphate <=> 1-Deoxy-D-xylulose 5-phosphate + CO2 (R05636, EC 2.2.1.7). Catalysed by 1-deoxy-D-xylulose-5-phosphate synthase: dxs (OI450_04505).
(2) 1-Deoxy-D-xylulose 5-phosphate <=> 2-C-Methyl-D-erythritol 4-phosphate. 2-C-Methyl-D-erythritol 4-phosphate + NADP+ <=> 1-Deoxy-D-xylulose 5-phosphate + NADPH + H+ (R05688, EC 1.1.1.267). Catalysed by 1-deoxy-D-xylulose-5-phosphate reductoisomerase: ispC (OI450_04135).
(3) 2-C-Methyl-D-erythritol 4-phosphate <=> 4-(Cytidine 5'-diphospho)-2-C-methyl-D-erythritol. 2-C-Methyl-D-erythritol 4-phosphate + CTP <=> 4-(Cytidine 5'-diphospho)-2-C-methyl-D-erythritol + Diphosphate (R05633, EC 2.7.7.60). Catalysed by 2-C-methyl-D-erythritol 4-phosphate cytidylyltransferase: ispD (OI450_13725).
(4) 4-(Cytidine 5'-diphospho)-2-C-methyl-D-erythritol <=> 2-Phospho-4-(cytidine 5'-diphospho)-2-C-methyl-D-erythritol. 4-(Cytidine 5'-diphospho)-2-C-methyl-D-erythritol + ATP <=> 2-Phospho-4-(cytidine 5'-diphospho)-2-C-methyl-D-erythritol + ADP (R05634, EC 2.7.1.148). Catalysed by 4-diphosphocytidyl-2-C-methyl-D-erythritol kinase: ispE (OI450_09300).
(5) 2-Phospho-4-(cytidine 5'-diphospho)-2-C-methyl-D-erythritol <=> 2-C-Methyl-D-erythritol 2,4-cyclodiphosphate. 2-Phospho-4-(cytidine 5'-diphospho)-2-C-methyl-D-erythritol <=> 2-C-Methyl-D-erythritol 2,4-cyclodiphosphate + CMP (R05637, EC 4.6.1.12). Catalysed by 2-C-methyl-D-erythritol 2,4-cyclodiphosphate synthase: ispF (OI450_13720).
(6) 2-C-Methyl-D-erythritol 2,4-cyclodiphosphate <=> 1-Hydroxy-2-methyl-2-butenyl 4-diphosphate. 2-C-Methyl-D-erythritol 2,4-cyclodiphosphate + 2 Reduced ferredoxin <=> 1-Hydroxy-2-methyl-2-butenyl 4-diphosphate + H2O + 2 Oxidized ferredoxin (R08689, EC 1.17.7.1). Catalysed by (E)-4-hydroxy-3-methylbut-2-enyl-diphosphate synthase: ispG (OI450_13035). Alternatively: 1-Hydroxy-2-methyl-2-butenyl 4-diphosphate + H2O + Oxidized flavodoxin <=> 2-C-Methyl-D-erythritol 2,4-cyclodiphosphate + Reduced flavodoxin (R10859, EC 1.17.7.3). Catalysed by (E)-4-hydroxy-3-methylbut-2-enyl-diphosphate synthase: ispG.
(7) 1-Hydroxy-2-methyl-2-butenyl 4-diphosphate <=> Isopentenyl diphosphate. 1-Hydroxy-2-methyl-2-butenyl 4-diphosphate + 2 Reduced ferredoxin + 2 H+ <=> Isopentenyl diphosphate + 2 Oxidized ferredoxin + H2O (R05884, EC 1.17.7.4). Catalysed by 4-hydroxy-3-methylbut-2-en-1-yl diphosphate reductase: ispH (OI450_15250).
(8) Isopentenyl diphosphate <=> Dimethylallyl diphosphate. Reaction R01123. No gene is listed for this step.

Lysine biosynthesis, DAP aminotransferase pathway, aspartate => lysine (module M00527, partly present):
(1) L-Aspartate <=> 4-Phospho-L-aspartate. Reaction R00480 (lysC, thrA, OI450_00615), as in step 1 of module M00018.
(2) 4-Phospho-L-aspartate <=> L-Aspartate 4-semialdehyde. Reaction R02291 (asd), as in step 2 of module M00018.
(3) L-Aspartate 4-semialdehyde <=> (2S,4S)-4-Hydroxy-2,3,4,5-tetrahydrodipicolinate. L-Aspartate 4-semialdehyde + Pyruvate <=> (2S,4S)-4-Hydroxy-2,3,4,5-tetrahydrodipicolinate + H2O (R10147, EC 4.3.3.7). Catalysed by 4-hydroxy-tetrahydrodipicolinate synthase: OI450_00050, dapA (OI450_04995), OI450_14085, OI450_14720, OI450_17910.
(4) (2S,4S)-4-Hydroxy-2,3,4,5-tetrahydrodipicolinate <=> 2,3,4,5-Tetrahydrodipicolinate. 2,3,4,5-Tetrahydrodipicolinate + NAD+ + H2O <=> (2S,4S)-4-Hydroxy-2,3,4,5-tetrahydrodipicolinate + NADH + H+ (R04198, EC 1.17.1.8). Catalysed by 4-hydroxy-tetrahydrodipicolinate reductase: dapB (OI450_15245). Alternatively: 2,3,4,5-Tetrahydrodipicolinate + NADP+ + H2O <=> (2S,4S)-4-Hydroxy-2,3,4,5-tetrahydrodipicolinate + NADPH + H+ (R04199, EC 1.17.1.8). Catalysed by 4-hydroxy-tetrahydrodipicolinate reductase: dapB.
(5) 2,3,4,5-Tetrahydrodipicolinate <=> LL-2,6-Diaminoheptanedioate. Reaction R07613. No gene is listed for this step.
(6) LL-2,6-Diaminoheptanedioate <=> meso-2,6-Diaminoheptanedioate (R02735, EC 5.1.1.7). Catalysed by diaminopimelate epimerase: dapF (OI450_02110).
(7) meso-2,6-Diaminoheptanedioate <=> L-Lysine. meso-2,6-Diaminoheptanedioate <=> L-Lysine + CO2 (R00451, EC 4.1.1.20). Catalysed by diaminopimelate decarboxylase: lysA (OI450_14200).

Tryptophan biosynthesis, chorismate => tryptophan (module M00023, partly present):
(1) Chorismate <=> Anthranilate. Chorismate + Ammonia <=> Anthranilate + Pyruvate + H2O (R00985, EC 4.1.3.27). Catalysed by anthranilate synthase component I: OI450_09625. Alternatively: Chorismate + L-Glutamine <=> Anthranilate + Pyruvate + L-Glutamate (R00986, EC 4.1.3.27). Catalysed by anthranilate synthase component I: OI450_09625.
(2) Anthranilate <=> N-(5-Phospho-D-ribosyl)anthranilate. Reaction R01073. No gene is listed for this step.
(3) N-(5-Phospho-D-ribosyl)anthranilate <=> 1-(2-Carboxyphenylamino)-1-deoxy-D-ribulose 5-phosphate (R03509, EC 5.3.1.24). Catalysed by indole-3-glycerol phosphate synthase / phosphoribosylanthranilate isomerase: trpCF (OI450_09635).
(4) 1-(2-Carboxyphenylamino)-1-deoxy-D-ribulose 5-phosphate <=> Indoleglycerol phosphate. 1-(2-Carboxyphenylamino)-1-deoxy-D-ribulose 5-phosphate <=> Indoleglycerol phosphate + CO2 + H2O (R03508, EC 4.1.1.48). Catalysed by indole-3-glycerol phosphate synthase / phosphoribosylanthranilate isomerase: trpCF.
(5) Indoleglycerol phosphate <=> L-Tryptophan. L-Serine + Indoleglycerol phosphate <=> L-Tryptophan + D-Glyceraldehyde 3-phosphate + H2O (R02722, EC 4.2.1.20). Catalysed by tryptophan synthase alpha chain: trpA (OI450_09645); tryptophan synthase beta chain: trpB (OI450_09640).

Ornithine-ammonia cycle (module M00978, partly present):
(1) Ammonia <=> L-Glutamine. ATP + L-Glutamate + Ammonia <=> ADP + Orthophosphate + L-Glutamine (R00253, EC 6.3.1.2). Catalysed by glutamine synthetase: glnA (OI450_18220).
(2) L-Glutamine <=> Carbamoyl phosphate. 2 ATP + L-Glutamine + HCO3- + H2O <=> 2 ADP + Orthophosphate + L-Glutamate + Carbamoyl phosphate (R00575, EC 6.3.5.5). Catalysed by carbamoyl-phosphate synthase large subunit: carB (OI450_15235); carbamoyl-phosphate synthase small subunit: carA (OI450_15240).
(3) Carbamoyl phosphate <=> L-Citrulline. Carbamoyl phosphate + L-Ornithine <=> Orthophosphate + L-Citrulline (R01398, EC 2.1.3.3). Catalysed by ornithine carbamoyltransferase: argF (OI450_02605).
(4) L-Citrulline <=> N-(L-Arginino)succinate. ATP + L-Citrulline + L-Aspartate <=> AMP + Diphosphate + N-(L-Arginino)succinate (R01954, EC 6.3.4.5). Catalysed by argininosuccinate synthase: argG (OI450_17805).
(5) N-(L-Arginino)succinate <=> L-Arginine. N-(L-Arginino)succinate <=> Fumarate + L-Arginine (R01086, EC 4.3.2.1). Catalysed by argininosuccinate lyase: argH (OI450_02235).
(6) L-Arginine <=> CO2 + Ammonia. Reaction R13308. No gene is listed for this step.

Glyoxylate cycle (module M00012, partly present):
(1) Acetyl-CoA + Oxaloacetate <=> Citrate. Citrate + CoA <=> Acetyl-CoA + H2O + Oxaloacetate (R00351, EC 2.3.3.1). Catalysed by citrate synthase: OI450_12410, OI450_17035.
(2) Citrate <=> cis-Aconitate. Citrate <=> cis-Aconitate + H2O (R01325, EC 4.2.1.3). Catalysed by aconitate hydratase: acnA (OI450_08605); aconitate hydratase 2 / 2-methylisocitrate dehydratase: acnB (OI450_14800).
(3) cis-Aconitate <=> Isocitrate. Isocitrate <=> cis-Aconitate + H2O (R01900, EC 4.2.1.3). Catalysed by aconitate hydratase: acnA; aconitate hydratase 2 / 2-methylisocitrate dehydratase: acnB.
(4) Isocitrate <=> Glyoxylate. Reaction R00479. No gene is listed for this step.
(5) Acetyl-CoA + Glyoxylate => (S)-Malate. Reaction R00472 or R00473 then R10612. No gene is listed for this step.
(6) (S)-Malate <=> Oxaloacetate. (S)-Malate + NAD+ <=> Oxaloacetate + NADH + H+ (R00342, EC 1.1.1.37). Catalysed by malate dehydrogenase: mdh (OI450_03235).

Trehalose biosynthesis, D-glucose-1P => trehalose (module M00565, partly present):
(1) D-Glucose 1-phosphate <=> ADP-glucose. ATP + D-Glucose 1-phosphate <=> Diphosphate + ADP-glucose (R00948, EC 2.7.7.27). Catalysed by glucose-1-phosphate adenylyltransferase: glgC (OI450_17410).
(2) ADP-glucose <=> Amylose. ADP-glucose + Amylose <=> ADP + Amylose (R02421, EC 2.4.1.21). Catalysed by starch synthase: glgA (OI450_17415).
(3) Amylose <=> Starch (R02110, EC 2.4.1.18). Catalysed by 1,4-alpha-glucan branching enzyme: glgB (OI450_17400).
(4) Starch <=> Maltodextrin. Reaction R11261. No gene is listed for this step.
(5) Maltodextrin <=> 1-alpha-D-[(1->4)-alpha-D-Glucosyl](n-1)-alpha-D-glucopyranoside. Reaction R01824. No gene is listed for this step.
(6) 1-alpha-D-[(1->4)-alpha-D-Glucosyl](n-1)-alpha-D-glucopyranoside <=> alpha,alpha-Trehalose. Reaction R11256. No gene is listed for this step.

C10-C20 isoprenoid biosynthesis, bacteria (module M00364, partly present):
(1) Dimethylallyl diphosphate + Isopentenyl diphosphate <=> Geranyl diphosphate. Dimethylallyl diphosphate + Isopentenyl diphosphate <=> Diphosphate + Geranyl diphosphate (R01658, EC 2.5.1.1). Catalysed by farnesyl diphosphate synthase: ispA (OI450_04510).
(2) Geranyl diphosphate + Isopentenyl diphosphate <=> trans,trans-Farnesyl diphosphate. Geranyl diphosphate + Isopentenyl diphosphate <=> Diphosphate + trans,trans-Farnesyl diphosphate (R02003, EC 2.5.1.10). Catalysed by farnesyl diphosphate synthase: ispA.
(3) trans,trans-Farnesyl diphosphate + Isopentenyl diphosphate <=> Geranylgeranyl diphosphate. Reaction R02061. No gene is listed for this step.

Further reactions:
Acetyl-CoA <=> Acetoacetyl-CoA. 2 Acetyl-CoA <=> CoA + Acetoacetyl-CoA (R00238, EC 2.3.1.9). Catalysed by acetyl-CoA C-acetyltransferase: OI450_05115.
trans-Anhydromevalonate 5-phosphate <=> Isopentenyl phosphate. trans-Anhydromevalonate 5-phosphate <=> Isopentenyl phosphate + CO2 (R12895, EC 4.1.1.126). Catalysed by flavin prenyltransferase: OI450_11945.
2-Phosphoglycolate <=> Glycolate. 2-Phosphoglycolate + H2O <=> Glycolate + Orthophosphate (R01334, EC 3.1.3.18). Catalysed by phosphoglycolate phosphatase: OI450_16915.
Hydrogen peroxide <=> Oxygen. 2 Hydrogen peroxide <=> Oxygen + 2 H2O (R00009, EC 1.11.1.6). Catalysed by catalase: OI450_04900.
Glycine <=> L-Serine. 5,10-Methylenetetrahydrofolate + Glycine + H2O <=> Tetrahydrofolate + L-Serine (R00945, EC 2.1.2.1). Catalysed by glycine hydroxymethyltransferase: OI450_13120.
Hydroxypyruvate <=> D-Glycerate. D-Glycerate + NAD+ <=> Hydroxypyruvate + NADH + H+ (R01388, EC 1.1.1.29, 1.1.1.81). Catalysed by glycerate dehydrogenase: OI450_07230; glyoxylate/hydroxypyruvate reductase: OI450_14615.
Hydroxypyruvate <=> D-Glycerate. D-Glycerate + NADP+ <=> Hydroxypyruvate + NADPH + H+ (R01392, EC 1.1.1.79, 1.1.1.81). Catalysed by glyoxylate/hydroxypyruvate reductase: OI450_14615.
Glycine <=> Ammonia. Glycine + Tetrahydrofolate + NAD+ <=> 5,10-Methylenetetrahydrofolate + Ammonia + CO2 + NADH + H+ (R01221, EC 1.4.1.27). Catalysed by glycine cleavage system P protein (glycine dehydrogenase): gcvP (OI450_03525); dihydrolipoyl dehydrogenase: lpdA (OI450_14840); glycine cleavage system T protein (aminomethyltransferase): gcvT (OI450_03515); glycine cleavage system H protein: gcvH (OI450_03520).
3,4-Dihydroxy-L-phenylalanine <=> 4,5-seco-Dopa. 3,4-Dihydroxy-L-phenylalanine + Oxygen <=> 4,5-seco-Dopa (R08836, EC 1.13.11.-). Catalysed by 4,5-DOPA dioxygenase extradiol: ygiD (OI450_01390).
D-Fructose 6-phosphate <=> D-Mannose 6-phosphate. D-Mannose 6-phosphate <=> D-Fructose 6-phosphate (R00772, EC 5.3.1.8). Catalysed by mannose-6-phosphate isomerase: manA (OI450_09515).
Anthraniloyl-CoA <=> 2-Methylquinolin-4-ol. Anthraniloyl-CoA + 2 Malonyl-CoA <=> 2-Methylquinolin-4-ol + 3 CO2 + 3 CoA (R12049, EC 2.3.1.-). Catalysed by acyl carrier protein: acpP (OI450_08075).
Indoleglycerol phosphate <=> Indole. Indoleglycerol phosphate <=> Indole + D-Glyceraldehyde 3-phosphate (R02340, EC 4.2.1.20). Catalysed by tryptophan synthase alpha chain: trpA; tryptophan synthase beta chain: trpB.
L-Methionine <=> S-Adenosyl-L-methionine. Orthophosphate + Diphosphate + S-Adenosyl-L-methionine <=> ATP + L-Methionine + H2O (R00177, EC 2.5.1.6). Catalysed by S-adenosylmethionine synthetase: metK (OI450_15465).
Phosphoenolpyruvate <=> 3-Phosphonopyruvate (R00661, EC 5.4.2.9). Catalysed by phosphoenolpyruvate phosphomutase: aepX (OI450_03795).
3-Phosphonopyruvate <=> Phosphonoacetaldehyde. 3-Phosphonopyruvate <=> Phosphonoacetaldehyde + CO2 (R04053, EC 4.1.1.82). Catalysed by phosphonopyruvate decarboxylase: aepY (OI450_03790).
Prephenate <=> L-Arogenate. Oxaloacetate + L-Arogenate <=> L-Aspartate + Prephenate (R01731, EC 2.6.1.57). Catalysed by aromatic-amino-acid transaminase: OI450_14515, OI450_16400.
L-Arogenate <=> L-Phenylalanine. L-Arogenate <=> L-Phenylalanine + H2O + CO2 (R00691, EC 4.2.1.51). Catalysed by chorismate mutase / prephenate dehydratase: pheA.
L-Glutamate + L-Cysteine => gamma-L-Glutamyl-L-cysteine. ATP + L-Glutamate + L-Cysteine <=> ADP + Orthophosphate + gamma-L-Glutamyl-L-cysteine (R00894, EC 6.3.2.2). Catalysed by glutamate---cysteine ligase: gshA (OI450_05250).
trans,trans-Farnesyl diphosphate <=> di-trans,poly-cis-Undecaprenyl diphosphate. trans,trans-Farnesyl diphosphate + 8 Isopentenyl diphosphate <=> di-trans,poly-cis-Undecaprenyl diphosphate + 8 Diphosphate (R06447, EC 2.5.1.31). Catalysed by undecaprenyl diphosphate synthase: ispU (OI450_04140).
trans,trans-Farnesyl diphosphate <=> all-trans-Octaprenyl diphosphate. trans,trans-Farnesyl diphosphate + 5 Isopentenyl diphosphate <=> all-trans-Octaprenyl diphosphate + 5 Diphosphate (R09248, EC 2.5.1.90). Catalysed by octaprenyl-diphosphate synthase: ispB (OI450_03255).
Acyl-carrier protein + Malonyl-CoA <=> Malonyl-[acyl-carrier protein]. Malonyl-CoA + Acyl-carrier protein <=> CoA + Malonyl-[acyl-carrier protein] (R01626, EC 2.3.1.39). Catalysed by [acyl-carrier-protein] S-malonyltransferase: fabD (OI450_08065).
Acetyl-CoA <=> Malonyl-CoA. ATP + Acetyl-CoA + HCO3- <=> ADP + Orthophosphate + Malonyl-CoA (R00742, EC 6.4.1.2). Catalysed by acetyl-CoA carboxylase, biotin carboxylase subunit: accC (OI450_01070); acetyl-CoA carboxylase carboxyl transferase subunit alpha: accA (OI450_04195); acetyl-CoA carboxylase carboxyl transferase subunit beta: accD (OI450_11970); acetyl-CoA carboxylase biotin carboxyl carrier protein: accB (OI450_01075).
Acetate <=> Acetyl-CoA. ATP + Acetate + CoA <=> AMP + Diphosphate + Acetyl-CoA (R00235, EC 6.2.1.1). Catalysed by acetyl-CoA synthetase: acs (OI450_02745).
cis-beta-D-Glucosyl-2-hydroxycinnamate <=> cis-2-Hydroxycinnamate. cis-beta-D-Glucosyl-2-hydroxycinnamate + H2O <=> cis-2-Hydroxycinnamate + D-Glucose (R04998, EC 3.2.1.21). Catalysed by beta-glucosidase: bglX (OI450_06840).
Malonyl-CoA <=> Dodecanoyl-[acyl-carrier protein]. Malonyl-CoA + Acetyl-CoA <=> Dodecanoyl-[acyl-carrier protein] (R11671). Catalysed by 3-oxoacyl-[acyl-carrier protein] reductase: OI450_00205, fabG (OI450_08070), OI450_10815, OI450_10820, OI450_14125, OI450_17915; enoyl-[acyl-carrier protein] reductase I: fabI (OI450_08675); [acyl-carrier-protein] S-malonyltransferase: fabD.
L-Aspartate <=> Oxaloacetate. L-Aspartate + 2-Oxoglutarate <=> Oxaloacetate + L-Glutamate (R00355, EC 2.6.1.1). Catalysed by aspartate aminotransferase: OI450_14075, OI450_17865; aspartate aminotransferase: OI450_07795.
Oxaloacetate <=> Phosphoenolpyruvate. ATP + Oxaloacetate <=> ADP + Phosphoenolpyruvate + CO2 (R00341, EC 4.1.1.49). Catalysed by phosphoenolpyruvate carboxykinase (ATP): pckA (OI450_17005).
Pyruvate <=> Phosphoenolpyruvate. ATP + Pyruvate + H2O <=> AMP + Phosphoenolpyruvate + Orthophosphate (R00199, EC 2.7.9.2). Catalysed by pyruvate, water dikinase: ppsA (OI450_08330).
Pyruvate <=> Phosphoenolpyruvate. ATP + Pyruvate <=> ADP + Phosphoenolpyruvate (R00200, EC 2.7.1.40). Catalysed by pyruvate kinase: pykF (OI450_08405), pyk (OI450_10380).
Pyruvate <=> Acetyl-CoA. Pyruvate + CoA + NAD+ <=> Acetyl-CoA + CO2 + NADH + H+ (R00209, EC 1.2.1.104). Catalysed by pyruvate dehydrogenase E1 component: aceE (OI450_14850); dihydrolipoyl dehydrogenase: lpdA; pyruvate dehydrogenase E2 component (dihydrolipoyllysine-residue acetyltransferase): aceF (OI450_14845).
Pyruvate <=> Acetyl-CoA. 2 Reduced ferredoxin + Acetyl-CoA + CO2 + 2 H+ <=> 2 Oxidized ferredoxin + Pyruvate + CoA (R01196, EC 1.2.7.1). Catalysed by pyruvate-ferredoxin/flavodoxin oxidoreductase: nifJ (OI450_02840), nifJ (OI450_10540).
4-Coumarate <=> 4-Hydroxystyrene. 4-Coumarate <=> 4-Hydroxystyrene + CO2 (R02952, EC 4.1.1.102). Catalysed by flavin prenyltransferase: OI450_11945.
Sinapyl alcohol <=> Syringyl lignin (R03919, EC 1.11.1.21). Catalysed by catalase-peroxidase: katG (OI450_08470).
L-Tyrosine <=> 3-(4-Hydroxyphenyl)pyruvate. L-Tyrosine + 2-Oxoglutarate <=> 3-(4-Hydroxyphenyl)pyruvate + L-Glutamate (R00734, EC 2.6.1.1, 2.6.1.57, 2.6.1.9). Catalysed by aspartate aminotransferase: OI450_14075, OI450_17865; aspartate aminotransferase: OI450_07795; histidinol-phosphate aminotransferase: hisC, OI450_09460; aromatic-amino-acid transaminase: OI450_14515, OI450_16400.
Coniferyl alcohol <=> Guaiacyl lignin (R02596, EC 1.11.1.21). Catalysed by catalase-peroxidase: katG.
4-Coumaryl alcohol <=> p-Hydroxyphenyl lignin (R04007, EC 1.11.1.21). Catalysed by catalase-peroxidase: katG.
Dimethylallyl diphosphate <=> tRNA containing 6-isopentenyladenosine. Dimethylallyl diphosphate + tRNA adenine <=> Diphosphate + tRNA containing 6-isopentenyladenosine (R01122, EC 2.5.1.75). Catalysed by tRNA dimethylallyltransferase: miaA (OI450_15540).
Dimethylallyl diphosphate <=> 1-Hydroxy-2-methyl-2-butenyl 4-diphosphate. Dimethylallyl diphosphate + 2 Oxidized ferredoxin + H2O <=> 1-Hydroxy-2-methyl-2-butenyl 4-diphosphate + 2 Reduced ferredoxin + 2 H+ (R08210, EC 1.17.7.4). Catalysed by 4-hydroxy-3-methylbut-2-en-1-yl diphosphate reductase: ispH.
Menaquinone <=> Menaquinol. Menaquinone + H+ + NADH <=> Menaquinol + NAD+ (R02964, EC 1.6.5.2). Catalysed by NAD(P)H dehydrogenase (quinone): OI450_00255.
2,3-Dihydroxybenzoate <=> Enterochelin. 6 ATP + 3 2,3-Dihydroxybenzoate + 3 L-Serine <=> Enterochelin + 6 AMP + 6 Diphosphate (R07644, EC 6.3.2.14). Catalysed by enterobactin synthetase component D / holo-[acyl-carrier protein] synthase: OI450_11550; 2,3-dihydroxybenzoate---[aryl-carrier protein] ligase: OI450_11515.
Isochorismate <=> Salicylate. Isochorismate <=> Salicylate + Pyruvate (R06602, EC 4.2.99.21). Catalysed by salicylate synthetase: OI450_11510.
Phylloquinol <=> Phylloquinone. Phylloquinone + NADH + H+ <=> Phylloquinol + NAD+ (R03816, EC 1.6.5.2). Catalysed by NAD(P)H dehydrogenase (quinone): OI450_00255.
(S)-2-Acetolactate <=> (R)-Acetoin. (S)-2-Acetolactate <=> (R)-Acetoin + CO2 (R02948, EC 4.1.1.5). Catalysed by acetolactate decarboxylase: budA (OI450_03475).
Diacetyl <=> (S)-Acetoin. Diacetyl + NADH + H+ <=> (S)-Acetoin + NAD+ (R09078, EC 1.1.1.304). Catalysed by meso-butanediol dehydrogenase / (S,S)-butanediol dehydrogenase / diacetyl reductase: OI450_01320.
L-Valine <=> 3-Methyl-2-oxobutanoic acid. L-Valine + Pyruvate <=> 3-Methyl-2-oxobutanoic acid + L-Alanine (R01215, EC 2.6.1.66). Catalysed by valine--pyruvate aminotransferase: OI450_00340; alanine-synthesizing transaminase: OI450_11870.
2-Oxoglutarate <=> Succinyl-CoA. 2-Oxoglutarate + CoA + NAD+ <=> Succinyl-CoA + CO2 + NADH + H+ (R08549, EC 1.2.1.105). Catalysed by 2-oxoglutarate dehydrogenase E1 component: sucA (OI450_12380); dihydrolipoyl dehydrogenase: lpdA; 2-oxoglutarate dehydrogenase E2 component (dihydrolipoamide succinyltransferase): odhB (OI450_12375).
L-Glutamate <=> 2-Oxoglutarate. 2 L-Glutamate + NADP+ <=> L-Glutamine + 2-Oxoglutarate + NADPH + H+ (R00114, EC 1.4.1.13). Catalysed by glutamate synthase (NADPH) large chain: gltB (OI450_01330); glutamate synthase (NADPH) small chain: OI450_01325.
L-Glutamate <=> L-Glutamyl 5-phosphate. ATP + L-Glutamate <=> ADP + L-Glutamyl 5-phosphate (R00239, EC 2.7.2.11). Catalysed by glutamate 5-kinase: proB (OI450_05625).
L-Glutamate <=> N-Acetyl-L-glutamate. Acetyl-CoA + L-Glutamate <=> CoA + N-Acetyl-L-glutamate (R00259, EC 2.3.1.1). Catalysed by amino-acid N-acetyltransferase: argA (OI450_03995).
N-Acetyl-L-glutamate <=> N-Acetyl-L-glutamate 5-phosphate. ATP + N-Acetyl-L-glutamate <=> ADP + N-Acetyl-L-glutamate 5-phosphate (R02649, EC 2.7.2.8). Catalysed by acetylglutamate kinase: argB (OI450_02230).
L-Glutamate + L-Aspartate 4-semialdehyde <=> 2-Oxoglutarate + L-2,4-Diaminobutanoate (R06977, EC 2.6.1.76). Catalysed by diaminobutyrate-2-oxoglutarate transaminase: OI450_09435.
Links L-2,4-Diaminobutanoate and 1,3-Diaminopropane. L-2,4-Diaminobutanoate <=> 1,3-Diaminopropane + CO2 (R07650, EC 4.1.1.86). Catalysed by L-2,4-diaminobutyrate decarboxylase: OI450_09440.
Uroporphyrinogen I <=> Coproporphyrinogen I. Uroporphyrinogen I <=> Coproporphyrinogen I + 4 CO2 (R04972, EC 4.1.1.37). Catalysed by uroporphyrinogen decarboxylase: hemE.
Heme <=> Heme O. Heme + H2O + trans,trans-Farnesyl diphosphate <=> Heme O + Diphosphate (R07411, EC 2.5.1.141). Catalysed by heme o synthase: cyoE (OI450_04540).
3-Phospho-D-glycerate <=> 3-Phospho-D-glyceroyl phosphate. ATP + 3-Phospho-D-glycerate <=> ADP + 3-Phospho-D-glyceroyl phosphate (R01512, EC 2.7.2.3). Catalysed by phosphoglycerate kinase: pgk (OI450_15430).
3-Phospho-D-glycerate <=> 3-Phosphonooxypyruvate. 3-Phospho-D-glycerate + NAD+ <=> 3-Phosphonooxypyruvate + NADH + H+ (R01513, EC 1.1.1.95). Catalysed by D-3-phosphoglycerate dehydrogenase / 2-oxoglutarate reductase: serA (OI450_15395).
L-Serine <=> Pyruvate. L-Serine <=> Pyruvate + Ammonia (R00220, EC 4.3.1.19). Catalysed by threonine dehydratase: ilvA (OI450_01760).
L-Serine <=> O-Phospho-L-serine. O-Phospho-L-serine + H2O <=> L-Serine + Orthophosphate (R00582, EC 3.1.3.3). Catalysed by phosphoserine phosphatase: serB (OI450_16240).
O-Phospho-L-serine <=> 3-Phosphonooxypyruvate. O-Phospho-L-serine + 2-Oxoglutarate <=> 3-Phosphonooxypyruvate + L-Glutamate (R04173, EC 2.6.1.52). Catalysed by phosphoserine aminotransferase: serC (OI450_07520).
L-Cystathionine <=> L-Homocysteine. L-Cystathionine + H2O <=> L-Homocysteine + Ammonia + Pyruvate (R01286, EC 4.4.1.13). Catalysed by cysteine-S-conjugate beta-lyase: metC (OI450_02455).
L-Homocysteine <=> L-Methionine. 5-Methyltetrahydrofolate + L-Homocysteine <=> Tetrahydrofolate + L-Methionine (R00946, EC 2.1.1.13). Catalysed by 5-methyltetrahydrofolate--homocysteine methyltransferase: metH (OI450_16565).
2-(2'-Methylthio)ethylmalic acid <=> 3-(2'-Methylthio)ethylmalic acid (R08620, EC 4.2.1.170). Catalysed by 3-isopropylmalate/(R)-2-methylmalate dehydratase large subunit: leuC.
2-Oxo-5-methylthiopentanoic acid <=> Homomethionine. 2-Oxo-5-methylthiopentanoic acid + L-Amino acid <=> Homomethionine + 2-Oxo acid (R08622, EC 2.6.1.-). Catalysed by branched-chain amino acid aminotransferase: OI450_01750.
L-Homocysteine <=> L-Methionine. 5-Methyltetrahydropteroyltri-L-glutamate + L-Homocysteine <=> Tetrahydropteroyltri-L-glutamate + L-Methionine (R04405, EC 2.1.1.14). Catalysed by 5-methyltetrahydropteroyltriglutamate--homocysteine methyltransferase: metE (OI450_02190).
L-Homocysteine <=> L-Methionine. S-Methyl-L-methionine + L-Homocysteine <=> 2 L-Methionine (R11063, EC 2.1.1.10). Catalysed by homocysteine S-methyltransferase: mmuM (OI450_06780).
D-Glycerate <=> 2-Phospho-D-glycerate. D-Glycerate + ATP <=> 2-Phospho-D-glycerate + ADP (R08572, EC 2.7.1.165). Catalysed by glycerate 2-kinase: OI450_13845.
2-Phospho-D-glycerate <=> Phosphoenolpyruvate. 2-Phospho-D-glycerate <=> Phosphoenolpyruvate + H2O (R00658, EC 4.2.1.11). Catalysed by enolase 1/2/3: eno (OI450_13815).
2-Phospho-D-glycerate <=> 3-Phospho-D-glycerate (R01518, EC 5.4.2.11). Catalysed by 2,3-bisphosphoglycerate-dependent phosphoglycerate mutase: gpmA (OI450_12235); 2,3-bisphosphoglycerate-dependent phosphoglycerate mutase: gpmB (OI450_15355).
Ammonia <=> L-Glutamine. L-Glutamine + H2O <=> L-Glutamate + Ammonia (R00256, EC 6.3.5.5). Catalysed by carbamoyl-phosphate synthase large subunit: carB; carbamoyl-phosphate synthase small subunit: carA.
L-Proline <=> (S)-1-Pyrroline-5-carboxylate. L-Proline + NAD+ <=> (S)-1-Pyrroline-5-carboxylate + NADH + H+ (R01248, EC 1.5.1.2). Catalysed by pyrroline-5-carboxylate reductase: proC (OI450_14140).
L-Proline <=> (S)-1-Pyrroline-5-carboxylate. L-Proline + NADP+ <=> (S)-1-Pyrroline-5-carboxylate + NADPH + H+ (R01251, EC 1.5.1.2). Catalysed by pyrroline-5-carboxylate reductase: proC.
L-Proline <=> (S)-1-Pyrroline-5-carboxylate. L-Proline + FAD <=> (S)-1-Pyrroline-5-carboxylate + FADH2 (R10507, EC 1.5.-.-). Catalysed by carbapenem biosynthesis protein, putative proline dehydrogenase: OI450_17080; carbapenem biosynthesis protein CpmE: OI450_17075.
ATP + Glycerol <=> ADP + sn-Glycerol 3-phosphate (R00847, EC 2.7.1.30). Catalysed by glycerol kinase: glpK (OI450_17760).
Links Glycerol and Glycerone. Glycerol + NAD+ <=> Glycerone + NADH + H+ (R01034, EC 1.1.1.6). Catalysed by glycerol dehydrogenase: OI450_03120.
